Naphthalene degradation in Rhizobium tropici CIAT 899
Subsystem of KBase model GCF_000330885.1, a genome-scale metabolic model of Rhizobium tropici CIAT 899. It holds 3 reactions and 4 genes.
The model file names no subsystems; reactions are grouped by the subsystem or pathway that their identifiers have in BiGG, VMH, KEGG or MetaCyc, so a group may be only a fragment of its pathway.

- NADH + O2 + 2 H+ + 3-Methylsalicylate -> H2O + NAD + CO2 + 3-Methylcatechol in the cytosol. salicylate,NADH:oxygen oxidoreductase (1-hydroxylating,decarboxylating) (EC 1.14.13.1), encoded by RTCIAT899_RS26650 and RTCIAT899_RS30555 and RTCIAT899_RS26275 and RTCIAT899_RS08335.
- NADH + O2 + 2 H+ + m-Cresotic acid -> H2O + NAD + CO2 + 4-Methylcatechol in the cytosol. salicylate,NADH:oxygen oxidoreductase (1-hydroxylating,decarboxylating) (EC 1.14.13.1), encoded by RTCIAT899_RS26650 and RTCIAT899_RS30555 and RTCIAT899_RS26275 and RTCIAT899_RS08335.
- NADH + O2 + 2 H+ + 4-Hydroxymethylsalicylate -> H2O + NAD + CO2 + 4-Hydroxymethylcatechol in the cytosol. salicylate,NADH:oxygen oxidoreductase (1-hydroxylating,decarboxylating) (EC 1.14.13.1), encoded by RTCIAT899_RS26650 and RTCIAT899_RS30555 and RTCIAT899_RS26275 and RTCIAT899_RS08335.